A KEGG organism pathway
Organism: Shewanella baltica OS155 (Prokaryotes > Bacteria > other Gammaproteobacteria > Shewanella)
Derived from the reference map by orthology, which does not show that the pathway is active here.

Genes:
Sbal_3854: ornithine decarboxylase [K01581; EC 4.1.1.17]
Sbal_4084: ornithine decarboxylase [K01581; EC 4.1.1.17]
Sbal_0562: ubiquinol-cytochrome c reductase, iron-sulfur subunit [K00411; EC 7.1.1.8]

Name of this pathway: Efferocytosis - Shewanella baltica OS155
KEGG pathway sbl04148
Class: Cellular Processes > Transport and catabolism
